A KEGG organism pathway
Organism: Pseudomonas sp. KU43P (Prokaryotes > Bacteria > other Gammaproteobacteria > Pseudomonas)
Projected from a reference pathway through KEGG orthologs, so not all of it need apply to this organism.
Only part of this genome's gene assignments is listed here.

## Reactions
* L-Glutamate => L-Glutamyl 5-phosphate. ATP + L-Glutamate <=> ADP + L-Glutamyl 5-phosphate (R00239, EC 2.7.2.11). Catalysed by glutamate 5-kinase: proB (KU43P_07500).
* L-Glutamyl 5-phosphate => L-Glutamate 5-semialdehyde. L-Glutamate 5-semialdehyde + Orthophosphate + NADP+ <=> L-Glutamyl 5-phosphate + NADPH + H+ (R03313, EC 1.2.1.41). Catalysed by glutamate-5-semialdehyde dehydrogenase: proA (KU43P_47280).

The pathway described above: Carbapenem biosynthesis - Pseudomonas sp. KU43P
KEGG pathway pskp00332
Class: Metabolism > Biosynthesis of other secondary metabolites
